AGORA2 Enterococcus faecalis TX0031: Ubiquinone and other terpenoid-quinone biosynthesis
Organism: Enterococcus faecalis TX0031
25 reactions and 13 genes.

reaction | equation | compartment | EC | gene rule | PMID
CHRPL: Chorismate pyruvate lyase | chorismate => 4-hydroxybenzoate + Pyruvate | cytosol | 4.1.3.40 | - | -
HBZOPT: Hydroxybenzoate octaprenyltransferase | 4-hydroxybenzoate + all-trans-Octaprenyl diphosphate => 3-Octaprenyl-4-hydroxybenzoate + Diphosphate | cytosol | 2.5.1.39 | - | -
OPHBDC: Octaprenyl-hydroxybenzoate decarboxylase | 3-Octaprenyl-4-hydroxybenzoate + proton => 2-Octaprenylphenol + Carbon dioxide | cytosol | 4.1.1.- | WP_002355939.1 | -
OPHHX3: 2-Octaprenylphenol hydroxylase (anaerobic) | 2-Octaprenylphenol + 2 ATP + 3 Water + Nicotinamide adenine dinucleotide => 2-Octaprenyl-6-hydroxyphenol + 2 ADP + 3 proton + Nicotinamide adenine dinucleotide - reduced + 2 hydrogenphosphate | cytosol | - | - | -
OHPHM: 2-octaprenyl-6-hydroxyphenol methylase | 2-Octaprenyl-6-hydroxyphenol + S-Adenosyl-L-methionine => 2-Octaprenyl-6-methoxyphenol + S-Adenosyl-L-homocysteine + proton | cytosol | 2.1.1.222, 2.1.1.64 | - | -
OMPHHX3: 2-octaprenyl-6-methoxyphenol hydroxylase (anaerobic) | 2-Octaprenyl-6-methoxyphenol + 2 ATP + 3 Water + Nicotinamide adenine dinucleotide => 2-Octaprenyl-6-methoxy-1,4-benzoquinol + 2 ADP + 3 proton + Nicotinamide adenine dinucleotide - reduced + 2 hydrogenphosphate | cytosol | 1.14.13.- | - | -
OMBZLM: 2-Octaprenyl-6-methoxy-benzoquinol methylase | 2-Octaprenyl-6-methoxy-1,4-benzoquinol + S-Adenosyl-L-methionine => 2-Octaprenyl-3-methyl-6-methoxy- 1,4-benzoquinol + S-Adenosyl-L-homocysteine + proton | cytosol | 2.1.1.201 | - | -
OMMBLHX3: 2-Octaprenyl-3-methyl-6-methoxy-1,4-benzoquinol hydroxylase (anaerobic) | 2-Octaprenyl-3-methyl-6-methoxy- 1,4-benzoquinol + 2 ATP + 3 Water + Nicotinamide adenine dinucleotide => 2-Octaprenyl-3-methyl-5-hydroxy-6-methoxy-1,4-benzoquinol + 2 ADP + 3 proton + Nicotinamide adenine dinucleotide - reduced + 2 hydrogenphosphate | cytosol | 1.14.13.- | - | -
DMQMT: 3-Dimethylubiquinonol 3-methyltransferase | 2-Octaprenyl-3-methyl-5-hydroxy-6-methoxy-1,4-benzoquinol + S-Adenosyl-L-methionine => S-Adenosyl-L-homocysteine + proton + Ubiquinol-8 | cytosol | 2.1.1.64 | - | -
AMMQT72: S-adenosylmethione,2-demthylmenaquinone methyltransferase (menaquinone 7) | S-Adenosyl-L-homocysteine + Menaquinol 7 + Nicotinamide adenine dinucleotide phosphate => 2-Demethylmenaquinone 7 + S-Adenosyl-L-methionine + Nicotinamide adenine dinucleotide phosphate - reduced | cytosol | - | - | -
DHNAOT7: 1,4-dihydroxy-2-naphthoate polyprenyltransferase | 2-Demethylmenaquinone 7 + Carbon dioxide + Nicotinamide adenine dinucleotide - reduced + Diphosphate => 1,4-Dihydroxy-2-naphthoate + all-trans-Heptaprenyl diphosphate + Nicotinamide adenine dinucleotide | cytosol | 2.5.1.74 | - | -
DHNAOPT: 1,4-dihydroxy-2-naphthoate octaprenyltransferase (EC 2.5.1.74) | 1,4-Dihydroxy-2-naphthoate + Phytyl diphosphate <=> Carbon dioxide + Demethylphylloquinone + proton + Diphosphate | cytosol | 2.5.1.74 | WP_002360016.1 | -
DHNAOT: 1,4-dihydroxy-2-naphthoate octaprenyltransferase | 1,4-Dihydroxy-2-naphthoate + all-trans-Octaprenyl diphosphate => 2-Demethylmenaquinone 8 + Carbon dioxide + proton + Diphosphate | cytosol | - | 749499.3.1787.peg or 749499.3.1876.peg | -
AMMQT8r: S-adenosylmethione:2-demthylmenaquinone methyltransferase (menaquinone 8) | 2-Demethylmenaquinone 8 + S-Adenosyl-L-methionine <=> S-Adenosyl-L-homocysteine + proton + Menaquinone 8 | cytosol | - | - | -
DHNAOT4: 1,4-dihydroxy-2-naphthoate octaprenyltransferase | 1,4-Dihydroxy-2-naphthoate + proton + all-trans-Octaprenyl diphosphate => 2-Demethylmenaquinol 8 + Carbon dioxide + Diphosphate | cytosol | 2.5.1.74 | WP_002360016.1 | -
AMMQLT8: S-adenosylmethione:2-demthylmenaquinole methyltransferase (menaquinone 8) | 2-Demethylmenaquinol 8 + S-Adenosyl-L-methionine => S-Adenosyl-L-homocysteine + proton + Menaquinol 8 | cytosol | 2.1.1.163 | - | -
2S6HCC: 2 succinyl 6 hydroxy 2 4 cyclohexadiene 1 carboxylate synthase | 2-Oxoglutarate + proton + Isochorismate <=> 2-Succinyl-6-hydroxy-2,4-cyclohexadiene-1-carboxylate + Carbon dioxide + Pyruvate | cytosol | 4.2.99.20, 2.2.1.9 | - | -
SUCBZS: O-succinylbenzoate-CoA synthase | 2-Succinyl-6-hydroxy-2,4-cyclohexadiene-1-carboxylate => Water + o-Succinylbenzoate | cytosol | 4.2.1.- | 749499.3.666.peg or 749499.3.1390.peg | -
SUCBZL: o-succinylbenzoate-CoA ligase | ATP + Coenzyme A + o-Succinylbenzoate => AMP + Diphosphate + O-Succinylbenzoyl-CoA | cytosol | 6.2.1.26 | 749499.3.670.peg | -
DHNAS: 1,4-dihydroxy-2-naphthoyl-CoA synthase | proton + O-Succinylbenzoyl-CoA => 1,4-Dihydroxy-2-naphthoyl-CoA + Water | cytosol | - | HMPREF9502_RS06550 | -
NCOAH: 1,4-dihydroxy-2-naphthoyl-CoA hydrolase | 1,4-Dihydroxy-2-naphthoyl-CoA + Water => Coenzyme A + 1,4-Dihydroxy-2-naphthoate + proton | cytosol | - | 749499.3.672.peg | -
NPHS: naphthoate synthase | O-Succinylbenzoyl-CoA => Coenzyme A + 1,4-Dihydroxy-2-naphthoate | cytosol | 4.1.3.36 | 749499.3.671.peg | -
ICHORS: isochorismate synthase | chorismate <=> Isochorismate | cytosol | 5.4.99.6 | 749499.3.669.peg | -
SEPHCHS: 2-succinyl-5-enolpyruvyl-6-hydroxy-3-cyclohexene-1-carboxylic-acid synthase | 2-Oxoglutarate + proton + Isochorismate => 2-Succinyl-5-enolpyruvyl-6-hydroxy-3-cyclohexene-1-carboxylate + Carbon dioxide | cytosol | 2.2.1.9 | 749499.3.668.peg | -
SHCHCS3: 2-succinyl-6-hydroxy-2,4-cyclohexadiene-1-carboxylate synthase | 2-Succinyl-5-enolpyruvyl-6-hydroxy-3-cyclohexene-1-carboxylate => 2-Succinyl-6-hydroxy-2,4-cyclohexadiene-1-carboxylate + Pyruvate | cytosol | 4.2.99.20 | 749499.3.667.peg | -

Genes: WP_002360016.1, 749499.3.1787.peg, 749499.3.1876.peg, HMPREF9502_RS06550, 749499.3.669.peg, 749499.3.672.peg, 749499.3.671.peg, WP_002355939.1, 749499.3.668.peg, 749499.3.667.peg, 749499.3.670.peg, 749499.3.666.peg, 749499.3.1390.peg